MegaModel for ASV00011 from 11 GCFs (ModelSEED/ProjectNotebooks): Cell Envelope Biosynthesis
Organism: an organism or community that the file does not name
50 reactions and 21 genes.
The model file names no subsystems; reactions are grouped by the subsystem or pathway that their identifiers have in BiGG, VMH, KEGG or MetaCyc, so a group may be only a fragment of its pathway.

1. 3-oxoacyl-[acyl-carrier-protein] reductase (n-C4:0), EC 1.1.1.100
   Acetoacetyl-ACP + H+ + NADPH ⇌ (3R)-3-Hydroxyacyl-[acyl-carrier protein] + NADP+  (cytosol)
   Genes: LLNZ_RS08930

2. 3-hydroxyacyl-[acyl-carrier-protein] dehydratase (n-C4:0), EC 4.2.1.59
   (3R)-3-Hydroxyacyl-[acyl-carrier protein] → But-2-enoyl-[acyl-carrier protein] + H2O  (cytosol)

3. enoyl-[acyl-carrier-protein] reductase (NADH) (n-C4:0), EC 1.3.1.9
   But-2-enoyl-[acyl-carrier protein] + H+ + NADH → Butyryl-ACP (n-C4:0ACP) + NAD+  (cytosol)
   Genes: LLNZ_RS02830

4. 3-oxoacyl-[acyl-carrier-protein] synthase (n-C6:0), EC 2.3.1.41
   Butyryl-ACP (n-C4:0ACP) + H+ + Malonyl-[acyl-carrier protein] → 3-Oxohexanoyl-[acyl-carrier protein] + acyl carrier protein + CO2  (cytosol)
   Genes: LLNZ_RS08925 and LLNZ_RS08945

5. 3-oxoacyl-[acyl-carrier-protein] reductase (n-C6:0), EC 1.1.1.100
   3-Oxohexanoyl-[acyl-carrier protein] + H+ + NADPH ⇌ (R)-3-Hydroxyhexanoyl-[acyl-carrier protein] + NADP+  (cytosol)
   Genes: LLNZ_RS08930

6. 3-hydroxyacyl-[acyl-carrier-protein] dehydratase (n-C6:0), EC 4.2.1.59
   (R)-3-Hydroxyhexanoyl-[acyl-carrier protein] → trans-Hex-2-enoyl-[acyl-carrier protein] + H2O  (cytosol)

7. enoyl-[acyl-carrier-protein] reductase (NADH) (n-C6:0), EC 1.3.1.9
   H+ + NADH + trans-Hex-2-enoyl-[acyl-carrier protein] → Hexanoyl-ACP (n-C6:0ACP) + NAD+  (cytosol)
   Genes: LLNZ_RS02830

8. 3-oxoacyl-[acyl-carrier-protein] synthase (n-C8:0), EC 2.3.1.41
   Hexanoyl-ACP (n-C6:0ACP) + H+ + Malonyl-[acyl-carrier protein] → 3-Oxooctanoyl-[acyl-carrier protein] + acyl carrier protein + CO2  (cytosol)
   Genes: LLNZ_RS08945 and LLNZ_RS08925

9. 3-oxoacyl-[acyl-carrier-protein] reductase (n-C8:0), EC 1.1.1.100
   3-Oxooctanoyl-[acyl-carrier protein] + H+ + NADPH ⇌ (R)-3-Hydroxyoctanoyl-[acyl-carrier protein] + NADP+  (cytosol)
   Genes: LLNZ_RS08930

10. 3-hydroxyacyl-[acyl-carrier-protein] dehydratase (n-C8:0), EC 4.2.1.59
   (R)-3-Hydroxyoctanoyl-[acyl-carrier protein] → trans-Oct-2-enoyl-[acyl-carrier protein] + H2O  (cytosol)

11. enoyl-[acyl-carrier-protein] reductase (NADH) (n-C8:0), EC 1.3.1.9
   H+ + NADH + trans-Oct-2-enoyl-[acyl-carrier protein] → NAD+ + Octanoyl-ACP (n-C8:0ACP)  (cytosol)
   Genes: LLNZ_RS02830

12. 3-oxoacyl-[acyl-carrier-protein] synthase (n-C10:0), EC 2.3.1.41
   Malonyl-[acyl-carrier protein] + Octanoyl-ACP (n-C8:0ACP) + H+ → 3-Oxodecanoyl-[acyl-carrier protein] + acyl carrier protein + CO2  (cytosol)
   Genes: LLNZ_RS08925 and LLNZ_RS08945

13. 3-oxoacyl-[acyl-carrier-protein] reductase (n-C10:0), EC 1.1.1.100
   3-Oxodecanoyl-[acyl-carrier protein] + H+ + NADPH ⇌ (R)-3-Hydroxydecanoyl-[acyl-carrier protein] + NADP+  (cytosol)
   Genes: LLNZ_RS08930

14. 3-hydroxyacyl-[acyl-carrier-protein] dehydratase (n-C10:0), EC 4.2.1.59
   (R)-3-Hydroxydecanoyl-[acyl-carrier protein] → trans-Dec-2-enoyl-[acyl-carrier protein] + H2O  (cytosol)

15. enoyl-[acyl-carrier-protein] reductase (NADH) (n-C10:0), EC 1.3.1.9
   H+ + NADH + trans-Dec-2-enoyl-[acyl-carrier protein] → Decanoyl-ACP (n-C10:0ACP) + NAD+  (cytosol)
   Genes: LLNZ_RS02830

16. 3-oxoacyl-[acyl-carrier-protein] synthase (n-C12:0), EC 2.3.1.41
   Decanoyl-ACP (n-C10:0ACP) + H+ + Malonyl-[acyl-carrier protein] → 3-Oxododecanoyl-[acyl-carrier protein] + acyl carrier protein + CO2  (cytosol)
   Genes: LLNZ_RS08925 and LLNZ_RS08945

17. 3-oxoacyl-[acyl-carrier-protein] reductase (n-C12:0), EC 1.1.1.100
   3-Oxododecanoyl-[acyl-carrier protein] + H+ + NADPH ⇌ (R)-3-Hydroxydodecanoyl-[acyl-carrier protein] + NADP+  (cytosol)
   Genes: LLNZ_RS08930

18. 3-hydroxyacyl-[acyl-carrier-protein] dehydratase (n-C12:0), EC 4.2.1.59
   (R)-3-Hydroxydodecanoyl-[acyl-carrier protein] → trans-Dodec-2-enoyl-[acyl-carrier protein] + H2O  (cytosol)

19. enoyl-[acyl-carrier-protein] reductase (NADH) (n-C12:0), EC 1.3.1.9
   H+ + NADH + trans-Dodec-2-enoyl-[acyl-carrier protein] → Dodecanoyl-ACP (n-C12:0ACP) + NAD+  (cytosol)
   Genes: LLNZ_RS02830

20. 3-oxoacyl-[acyl-carrier-protein] synthase (n-C14:0), EC 2.3.1.41
   Dodecanoyl-ACP (n-C12:0ACP) + H+ + Malonyl-[acyl-carrier protein] → 3-Oxotetradecanoyl-[acyl-carrier protein] + acyl carrier protein + CO2  (cytosol)
   Genes: LLNZ_RS08925 and LLNZ_RS08945

21. 3-oxoacyl-[acyl-carrier-protein] reductase (n-C14:0), EC 1.1.1.100
   3-Oxotetradecanoyl-[acyl-carrier protein] + H+ + NADPH ⇌ (R)-3-Hydroxytetradecanoyl-[acyl-carrier protein] + NADP+  (cytosol)
   Genes: LLNZ_RS08930

22. 3-hydroxyacyl-[acyl-carrier-protein] dehydratase (n-C14:0), EC 4.2.1.59
   (R)-3-Hydroxytetradecanoyl-[acyl-carrier protein] → trans-Tetradec-2-enoyl-[acyl-carrier protein] + H2O  (cytosol)

23. enoyl-[acyl-carrier-protein] reductase (NADH) (n-C14:0), EC 1.3.1.9
   H+ + NADH + trans-Tetradec-2-enoyl-[acyl-carrier protein] → Myristoyl-ACP (n-C14:0ACP) + NAD+  (cytosol)
   Genes: LLNZ_RS02830

24. 3-oxoacyl-[acyl-carrier-protein] synthase (n-C16:0), EC 2.3.1.41
   Myristoyl-ACP (n-C14:0ACP) + H+ + Malonyl-[acyl-carrier protein] → 3-Oxohexadecanoyl-[acyl-carrier protein] + acyl carrier protein + CO2  (cytosol)
   Genes: LLNZ_RS08945 and LLNZ_RS08925

25. 3-oxoacyl-[acyl-carrier-protein] reductase (n-C16:0), EC 1.1.1.100
   3-Oxohexadecanoyl-[acyl-carrier protein] + H+ + NADPH ⇌ R-3-hydroxypalmitoyl-[acyl-carrier protein] + NADP+  (cytosol)
   Genes: LLNZ_RS08930

26. 3-hydroxyacyl-[acyl-carrier-protein] dehydratase (n-C16:0), EC 4.2.1.59
   R-3-hydroxypalmitoyl-[acyl-carrier protein] → trans-Hexadec-2-enoyl-[acyl-carrier protein] + H2O  (cytosol)

27. enoyl-[acyl-carrier-protein] reductase (NADH) (n-C16:0), EC 1.3.1.9
   H+ + NADH + trans-Hexadec-2-enoyl-[acyl-carrier protein] → NAD+ + Palmitoyl-ACP (n-C16:0ACP)  (cytosol)
   Genes: LLNZ_RS02830

28. 3-oxoacyl-[acyl-carrier-protein] synthase (n-C18:0), EC 2.3.1.41
   Palmitoyl-ACP (n-C16:0ACP) + H+ + Malonyl-[acyl-carrier protein] → 3-Oxooctadecanoyl-[acyl-carrier protein] + acyl carrier protein + CO2  (cytosol)
   Genes: LLNZ_RS08925 and LLNZ_RS08945

29. 3-oxoacyl-[acyl-carrier-protein] reductase (n-C18:0), EC 1.1.1.100
   3-Oxooctadecanoyl-[acyl-carrier protein] + H+ + NADPH ⇌ (R)-3-Hydroxyoctadecanoyl-[acyl-carrier protein] + NADP+  (cytosol)
   Genes: LLNZ_RS08930

30. 3-hydroxyacyl-[acyl-carrier-protein] dehydratase (n-C18:0), EC 4.2.1.59
   (R)-3-Hydroxyoctadecanoyl-[acyl-carrier protein] → trans-octadec-2-enoyl-[acyl-carrier protein] + H2O  (cytosol)

31. enoyl-[acyl-carrier-protein] reductase (NADH) (n-C18:0), EC 1.3.1.9
   H+ + NADH + trans-octadec-2-enoyl-[acyl-carrier protein] → NAD+ + Octadecanoyl-ACP (n-C18:0ACP)  (cytosol)
   Genes: LLNZ_RS02830

32. glucosamine-1-phosphate N-acetyltransferase, EC 2.3.1.157
   D-Glucosamine 1-phosphate + Acetyl-CoA → N-Acetyl-D-glucosamine 1-phosphate + CoA + H+  (cytosol)
   Genes: 746361.3.2152_5_4.peg

33. UDP-N-Acetylglucosamine Diphosphorylase, EC 2.7.7.23
   N-Acetyl-D-glucosamine 1-phosphate + H+ + UTP → Diphosphate + UDP-N-acetyl-alpha-D-glucosamine(2-)  (cytosol)
   Genes: 746361.3.2152_5_4.peg

34. UDP-N-acetylglucosamine:undecaprenylphosphate N-acetylglucosamine -1-phosphate transferase, EC 2.7.8.33
   UDP-N-acetyl-alpha-D-glucosamine(2-) + Undecaprenyl phosphate → UMP + Undecaprenyl diphospho N-acetyl-glucosamine  (cytosol)
   Genes: LLNZ_RS09885

35. UDP-N-acetylglucosamine 2-epimerase, EC 5.1.3.14
   UDP-N-acetyl-alpha-D-glucosamine(2-) ⇌ UDP-N-acetyl-D-mannosamine  (cytosol)
   Genes: LLNZ_RS13170

36. UDP-N-acetylglucosamine-N-acetylmuramyl-(pentapeptide)pyrophosphoryl-undecaprenol N-acetylglucosamine transferase, EC 2.4.1.227
   UDP-N-acetyl-alpha-D-glucosamine(2-) + Undecaprenyl-diphospho-N-acetylmuramoyl-L-alanyl-D-glutamyl-meso-2,6-diaminopimeloyl-D-alanyl-D-alanine → H+ + Undecaprenyl-diphospho-N-acetylmuramoyl-(N-acetylglucosamine)-L-ala-D-glu-meso-2,6-diaminopimeloyl-D-ala-D-ala + UDP  (cytosol)
   Genes: LLNZ_RS04675

37. Glucose-1-Phosphate Thymidylyltransferase, EC 2.7.7.24
   D-Glucose 1-phosphate + dTTP + H+ → dTDP-glucose(2-) + Diphosphate  (cytosol)
   Genes: LLNZ_RS01090

38. DTDPglucose 4, 6-Dehydratase, EC 4.2.1.46
   dTDP-glucose(2-) → dTDP-4-dehydro-6-deoxy-alpha-D-glucose(2-) + H2O  (cytosol)
   Genes: LLNZ_RS01105

39. DTDP-4-Dehydrorhamnose 3, 5-Epimerase, EC 5.1.3.13
   dTDP-4-dehydro-6-deoxy-alpha-D-glucose(2-) → dTDP-4-dehydro-6-deoxy-L-mannose(2-)  (cytosol)
   Genes: LLNZ_RS01095

40. Glutamine-Fructose-6-Phosphate Transaminase, EC 2.6.1.16
   D-Fructose 6-phosphate + L-glutamine → D-Glucosamine 6-phosphate + L-glutamate  (cytosol)
   Genes: 746361.3.1284.peg or 746361.3.1567.peg

41. phosphoglucosamine mutase, EC 5.4.2.10
   D-Glucosamine 1-phosphate ⇌ D-Glucosamine 6-phosphate  (cytosol)
   Genes: 746361.3.464_3.peg

42. glutamate racemase, EC 5.1.1.3
   D-Glutamate ⇌ L-glutamate  (cytosol)
   Genes: 746361.3.1227.peg

43. Myo-Inositol 1-Phosphatase, EC 3.1.3.25
   1D-myo-inositol 1-phosphate(2-) + H2O → myo-inositol + phosphate  (cytosol)
   Genes: LLNZ_RS02635

44. UDP-N-acetylenolpyruvoylglucosamine reductase, EC 1.1.1.158
   H+ + NADPH + UDP-N-acetyl-3-O-(1-carboxyvinyl)-D-glucosamine → NADP+ + UDP-N-acetylmuramate  (cytosol)
   Genes: LLNZ_RS06740

45. UDP-N-acetylmuramoyl-L-alanine synthetase, EC 6.3.2.8
   UDP-N-acetylmuramate + L-alanine + ATP → ADP + H+ + phosphate + UDP-N-acetylmuramoyl-L-alanine  (cytosol)
   Genes: LLNZ_RS11595

46. UDP-N-acetylmuramoyl-L-alanyl-D-glutamate synthetase, EC 6.3.2.9
   UDP-N-acetylmuramoyl-L-alanine + ATP + D-Glutamate → ADP + H+ + phosphate + UDP-N-acetylmuramoyl-L-alanyl-D-glutamate  (cytosol)
   Genes: LLNZ_RS04670

47. UDP-N-acetylmuramoyl-L-alanyl-D-glutamyl-meso-2,6-diaminopimelate synthetase, EC 6.3.2.13
   UDP-N-acetylmuramoyl-L-alanyl-D-glutamate + meso-2,6-Diaminoheptanedioate + ATP → UDP-N-acetylmuramoyl-L-alanyl-D-gamma-glutamyl-meso-2,6-diaminopimelate + ADP + H+ + phosphate  (cytosol)

48. UDP-N-acetylmuramoyl-L-alanyl-D-glutamyl-meso-2,6-diaminopimeloyl-D-alanyl-D-alanine synthetase, EC 6.3.2.15
   D-Alanyl-D-alanine + ATP + UDP-N-acetylmuramoyl-L-alanyl-D-gamma-glutamyl-meso-2,6-diaminopimelate → ADP + H+ + phosphate + UDP-N-acetylmuramoyl-L-alanyl-D-glutamyl-meso-2,6-diaminopimeloyl-D-alanyl-D-alanine  (cytosol)

49. phospho-N-acetylmuramoyl-pentapeptide-transferase (meso-2,6-diaminopimelate), EC 2.7.8.13
   UDP-N-acetylmuramoyl-L-alanyl-D-glutamyl-meso-2,6-diaminopimeloyl-D-alanyl-D-alanine + Undecaprenyl phosphate → Undecaprenyl-diphospho-N-acetylmuramoyl-L-alanyl-D-glutamyl-meso-2,6-diaminopimeloyl-D-alanyl-D-alanine + UMP  (cytosol)
   Genes: LLNZ_RS08430

50. undecaprenyl-diphosphatase, EC 3.6.1.27
   H2O + Undecaprenyl diphosphate → H+ + phosphate + Undecaprenyl phosphate  (cytosol)
   Genes: LLNZ_RS12425